Glycerophospholipid metabolism in Coraliomargarita akajimensis DSM 45221
Subsystem of KBase model GCF_000025905.1, a genome-scale metabolic model of Coraliomargarita akajimensis DSM 45221. It holds 58 reactions and 11 genes.
The model file names no subsystems; reactions are grouped by the subsystem or pathway that their identifiers have in BiGG, VMH, KEGG or MetaCyc, so a group may be only a fragment of its pathway.

- ATP + 1,2-Diacyl-sn-glycerol ditetradec-7-enoyl <=> ADP + 1,2-ditetradec-7-enoyl-sn-glycerol 3-phosphate in the cytosol. diacylglycerol kinase (n-C14:1) (EC 2.7.1.107), encoded by CAKA_RS14890.
- CTP + 1,2-ditetradec-7-enoyl-sn-glycerol 3-phosphate <=> PPi + H+ + CDP-1,2-ditetradec-7-enoylglycerol in the cytosol. CDP-diacylglycerol synthetase (n-C14:1) (EC 2.7.7.41), encoded by CAKA_RS14925.
- Glycerol-3-phosphate + CDP-1,2-ditetradec-7-enoylglycerol <=> CMP + Phosphatidylglycerophosphate ditetradec-7-enoyl in the cytosol. Phosphatidylglycerol synthase (n-C14:1) (EC 2.7.8.5), encoded by CAKA_RS05815.
- H2O + Phosphatidylglycerophosphate ditetradec-7-enoyl => Phosphate + H+ + Phosphatidylglycerol ditetradec-7-enoyl in the cytosol. phosphatidylglycerol phosphate phosphatase (n-C14:1) (EC 3.1.3.27), encoded by CAKA_RS05810.
- L-Serine + CDP-1,2-ditetradec-7-enoylglycerol => CMP + 2 H+ + phosphatidylserine ditetradec-7-enoyl in the cytosol. Phosphatidylserine syntase (n-C14:1) (EC 2.7.8.8), encoded by CAKA_RS10340.
- 2 H+ + phosphatidylserine ditetradec-7-enoyl <=> CO2 + phosphatidylethanolamine ditetradec-7-enoyl in the cytosol. Phosphatidylserine decarboxylase (n-C14:1) (EC 4.1.1.65), encoded by CAKA_RS01285.
- NADP + Glycerol-3-phosphate <=> NADPH + H+ + Glycerone-phosphate in the cytosol. sn-Glycerol-3-phosphate:NADP+ 2-oxidoreductase (EC 1.1.1.94), encoded by CAKA_RS11165. KEGG R00844.
- NAD + Glycerol-3-phosphate <=> NADH + H+ + Glycerone-phosphate in the cytosol. sn-Glycerol-3-phosphate:NAD+ 2-oxidoreductase (EC 1.1.1.8, 1.1.1.94), encoded by CAKA_RS11165. KEGG R00842.
- H+ + Glycerol-3-phosphate + Octadecanoyl-ACP => ACP + 1-octadecanoyl-sn-glycerol 3-phosphate in the cytosol. glycerol-3-phosphate acyltransferase (C18:0) (EC 2.3.1.15), encoded by CAKA_RS12920 and CAKA_RS14675.
- 2 H+ + Octadecanoyl-ACP + 1-octadecanoyl-sn-glycerol 3-phosphate => ACP + 1,2-dioctadecanoyl-sn-glycerol 3-phosphate in the cytosol. 1-octadecanoyl-sn-glycerol 3-phosphate O-acyltransferase (n-C18:0) (EC 2.3.1.51), encoded by CAKA_RS15115 and CAKA_RS11345.
- CTP + 1,2-dioctadecanoyl-sn-glycerol 3-phosphate <=> PPi + H+ + CDP-1,2-dioctadecanoylglycerol in the cytosol. CDP-diacylglycerol synthetase (n-C18:0) (EC 2.7.7.41), encoded by CAKA_RS14925.
- L-Serine + CDP-1,2-dioctadecanoylglycerol => CMP + 2 H+ + phosphatidylserine dioctadecanoyl in the cytosol. Phosphatidylserine syntase (n-C18:0) (EC 2.7.8.8), encoded by CAKA_RS10340.
- 2 H+ + phosphatidylserine dioctadecanoyl <=> CO2 + phosphatidylethanolamine dioctadecanoyl in the cytosol. Phosphatidylserine decarboxylase (n-C18:0) (EC 4.1.1.65), encoded by CAKA_RS01285.
- Glycerol-3-phosphate + CDP-1,2-dioctadecanoylglycerol <=> CMP + Phosphatidylglycerophosphate dioctadecanoyl in the cytosol. Phosphatidylglycerol synthase (n-C18:0) (EC 2.7.8.5), encoded by CAKA_RS05815.
- H2O + Phosphatidylglycerophosphate dioctadecanoyl => Phosphate + H+ + Phosphatidylglycerol dioctadecanoyl in the cytosol. phosphatidylglycerol phosphate phosphatase (n-C18:0) (EC 3.1.3.27), encoded by CAKA_RS05810.
- ATP + 1,2-Diacyl-sn-glycerol dioctadecanoyl <=> ADP + 1,2-dioctadecanoyl-sn-glycerol 3-phosphate in the cytosol. diacylglycerol kinase (n-C18:0) (EC 2.7.1.107), encoded by CAKA_RS14890.
- ATP + 1,2-Diacyl-sn-glycerol dioctadec-11-enoyl <=> ADP + 1,2-dioctadec-11-enoyl-sn-glycerol 3-phosphate in the cytosol. diacylglycerol kinase (n-C18:1) (EC 2.7.1.107), encoded by CAKA_RS14890.
- CTP + 1,2-dioctadec-11-enoyl-sn-glycerol 3-phosphate <=> PPi + H+ + CDP-1,2-dioctadec-11-enoylglycerol in the cytosol. CDP-diacylglycerol synthetase (n-C18:1) (EC 2.7.7.41), encoded by CAKA_RS14925.
- Glycerol-3-phosphate + CDP-1,2-dioctadec-11-enoylglycerol <=> CMP + Phosphatidylglycerophosphate dioctadec-11-enoyl in the cytosol. Phosphatidylglycerol synthase (n-C18:1) (EC 2.7.8.5), encoded by CAKA_RS05815.
- H2O + Phosphatidylglycerophosphate dioctadec-11-enoyl => Phosphate + H+ + Phosphatidylglycerol dioctadec-11-enoyl in the cytosol. phosphatidylglycerol phosphate phosphatase (n-C18:1) (EC 3.1.3.27), encoded by CAKA_RS05810.
- L-Serine + CDP-1,2-dioctadec-11-enoylglycerol => CMP + 2 H+ + phosphatidylserine dioctadec-11-enoyl in the cytosol. Phosphatidylserine syntase (n-C18:1) (EC 2.7.8.8), encoded by CAKA_RS10340.
- 2 H+ + phosphatidylserine dioctadec-11-enoyl <=> CO2 + phosphatidylethanolamine dioctadec-11-enoyl in the cytosol. Phosphatidylserine decarboxylase (n-C18:1) (EC 4.1.1.65), encoded by CAKA_RS01285.
- ATP + 1,2-Diacyl-sn-glycerol dihexadecanoyl <=> ADP + 1,2-dihexadecanoyl-sn-glycerol 3-phosphate in the cytosol. diacylglycerol kinase (n-C16:0) (EC 2.7.1.107), encoded by CAKA_RS14890.
- CTP + 1,2-dihexadecanoyl-sn-glycerol 3-phosphate <=> PPi + H+ + CDP-1,2-dihexadecanoylglycerol in the cytosol. CDP-diacylglycerol synthetase (n-C16:0) (EC 2.7.7.41), encoded by CAKA_RS14925.
- Glycerol-3-phosphate + CDP-1,2-dihexadecanoylglycerol <=> CMP + Phosphatidylglycerophosphate dihexadecanoyl in the cytosol. Phosphatidylglycerol synthase (n-C16:0) (EC 2.7.8.5), encoded by CAKA_RS05815.
- H2O + Phosphatidylglycerophosphate dihexadecanoyl => Phosphate + H+ + Phosphatidylglycerol dihexadecanoyl in the cytosol. phosphatidylglycerol phosphate phosphatase (n-C16:0) (EC 3.1.3.27), encoded by CAKA_RS05810.
- L-Serine + CDP-1,2-dihexadecanoylglycerol => CMP + 2 H+ + phosphatidylserine dihexadecanoyl in the cytosol. Phosphatidylserine syntase (n-C16:0) (EC 2.7.8.8), encoded by CAKA_RS10340.
- 2 H+ + phosphatidylserine dihexadecanoyl <=> CO2 + phosphatidylethanolamine dihexadecanoyl in the cytosol. Phosphatidylserine decarboxylase (n-C16:0) (EC 4.1.1.65), encoded by CAKA_RS01285.
- Glycerol-3-phosphate + Dodecanoyl-ACP => ACP + 1-dodecanoyl-sn-glycerol 3-phosphate in the cytosol. glycerol-3-phosphate acyltransferase (C12:0) (EC 2.3.1.15), encoded by CAKA_RS12920 and CAKA_RS14675.
- H+ + Dodecanoyl-ACP + 1-dodecanoyl-sn-glycerol 3-phosphate => ACP + 1,2-didodecanoyl-sn-glycerol 3-phosphate in the cytosol. 1-tetradecanoyl-sn-glycerol 3-phosphate O-acyltransferase (n-C12:0) (EC 2.3.1.51), encoded by CAKA_RS15115 and CAKA_RS11345.
- CTP + 1,2-didodecanoyl-sn-glycerol 3-phosphate <=> PPi + H+ + CDP-1,2-didodecanoylglycerol in the cytosol. CDP-diacylglycerol synthetase (n-C12:0) (EC 2.7.7.41), encoded by CAKA_RS14925.
- L-Serine + CDP-1,2-didodecanoylglycerol => CMP + 2 H+ + phosphatidylserine didodecanoyl in the cytosol. Phosphatidylserine syntase (n-C12:0) (EC 2.7.8.8), encoded by CAKA_RS10340.
- 2 H+ + phosphatidylserine didodecanoyl <=> CO2 + phosphatidylethanolamine didodecanoyl in the cytosol. Phosphatidylserine decarboxylase (n-C12:0) (EC 4.1.1.65), encoded by CAKA_RS01285.
- Glycerol-3-phosphate + CDP-1,2-didodecanoylglycerol <=> CMP + Phosphatidylglycerophosphate didodecanoyl in the cytosol. Phosphatidylglycerol synthase (n-C12:0) (EC 2.7.8.5), encoded by CAKA_RS05815.
- H2O + Phosphatidylglycerophosphate didodecanoyl => Phosphate + H+ + Phosphatidylglycerol didodecanoyl in the cytosol. phosphatidylglycerol phosphate phosphatase (n-C14:0) (EC 3.1.3.27), encoded by CAKA_RS05810.
- ATP + 1,2-Diacyl-sn-glycerol didodecanoyl <=> ADP + 1,2-didodecanoyl-sn-glycerol 3-phosphate in the cytosol. diacylglycerol kinase (n-C12:0) (EC 2.7.1.107), encoded by CAKA_RS14890.
- Glycerol-3-phosphate + Myristoyl-ACP => ACP + 1-tetradecanoyl-sn-glycerol 3-phosphate in the cytosol. glycerol-3-phosphate acyltransferase (C14:0) (EC 2.3.1.15), encoded by CAKA_RS12920 and CAKA_RS14675.
- H+ + Myristoyl-ACP + 1-tetradecanoyl-sn-glycerol 3-phosphate => ACP + 1,2-ditetradecanoyl-sn-glycerol 3-phosphate in the cytosol. 1-tetradecanoyl-sn-glycerol 3-phosphate O-acyltransferase (n-C14:0) (EC 2.3.1.51), encoded by CAKA_RS15115 and CAKA_RS11345.
- CTP + 1,2-ditetradecanoyl-sn-glycerol 3-phosphate <=> PPi + H+ + CDP-1,2-ditetradecanoylglycerol in the cytosol. CDP-diacylglycerol synthetase (n-C14:0) (EC 2.7.7.41), encoded by CAKA_RS14925.
- L-Serine + CDP-1,2-ditetradecanoylglycerol => CMP + 2 H+ + phosphatidylserine ditetradecanoyl in the cytosol. Phosphatidylserine syntase (n-C14:0) (EC 2.7.8.8), encoded by CAKA_RS10340.
- 2 H+ + phosphatidylserine ditetradecanoyl <=> CO2 + phosphatidylethanolamine ditetradecanoyl in the cytosol. Phosphatidylserine decarboxylase (n-C14:0) (EC 4.1.1.65), encoded by CAKA_RS01285.
- Glycerol-3-phosphate + CDP-1,2-ditetradecanoylglycerol <=> CMP + Phosphatidylglycerophosphate ditetradecanoyl in the cytosol. Phosphatidylglycerol synthase (n-C14:0) (EC 2.7.8.5), encoded by CAKA_RS05815.
- H2O + Phosphatidylglycerophosphate ditetradecanoyl => Phosphate + H+ + Phosphatidylglycerol ditetradecanoyl in the cytosol. phosphatidylglycerol phosphate phosphatase (n-C14:0) (EC 3.1.3.27), encoded by CAKA_RS05810.
- ATP + 1,2-Diacyl-sn-glycerol ditetradecanoyl <=> ADP + 1,2-ditetradecanoyl-sn-glycerol 3-phosphate in the cytosol. diacylglycerol kinase (n-C14:0) (EC 2.7.1.107), encoded by CAKA_RS14890.
- 2 H+ + Glycerol-3-phosphate + Octadecenoyl-ACP => ACP + 1-octadec-11-enoyl-sn-glycerol 3-phosphate in the cytosol. glycerol-3-phosphate acyltransferase (C18:1) (EC 2.3.1.15), encoded by CAKA_RS12920 and CAKA_RS14675.
- H+ + Octadecenoyl-ACP + 1-octadec-11-enoyl-sn-glycerol 3-phosphate => ACP + 1,2-dioctadec-11-enoyl-sn-glycerol 3-phosphate in the cytosol. 1-octadec-7-enoyl-sn-glycerol 3-phosphate O-acyltransferase (n-C18:1) (EC 2.3.1.51), encoded by CAKA_RS15115 and CAKA_RS11345.
- 2 H+ + Glycerol-3-phosphate + Tetradecenoyl-ACP => ACP + 1-tetradec-7-enoyl-sn-glycerol 3-phosphate in the cytosol. glycerol-3-phosphate acyltransferase (C14:1) (EC 2.3.1.15), encoded by CAKA_RS12920 and CAKA_RS14675.
- H+ + Tetradecenoyl-ACP + 1-tetradec-7-enoyl-sn-glycerol 3-phosphate => ACP + 1,2-ditetradec-7-enoyl-sn-glycerol 3-phosphate in the cytosol. 1-tetradec-7-enoyl-sn-glycerol 3-phosphate O-acyltransferase (n-C14:1) (EC 2.3.1.51), encoded by CAKA_RS15115 and CAKA_RS11345.
- 2 H+ + Glycerol-3-phosphate + Hexadecenoyl-ACP => ACP + 1-hexadec-9-enoyl-sn-glycerol 3-phosphate in the cytosol. glycerol-3-phosphate acyltransferase (C16:1) (EC 2.3.1.15), encoded by CAKA_RS12920 and CAKA_RS14675.
- H+ + Hexadecenoyl-ACP + 1-hexadec-9-enoyl-sn-glycerol 3-phosphate => ACP + 1,2-dihexadec-9-enoyl-sn-glycerol 3-phosphate in the cytosol. 1-hexadec-7-enoyl-sn-glycerol 3-phosphate O-acyltransferase (n-C16:1) (EC 2.3.1.51), encoded by CAKA_RS15115 and CAKA_RS11345.
- CTP + 1,2-dihexadec-9-enoyl-sn-glycerol 3-phosphate <=> PPi + H+ + CDP-1,2-dihexadec-9-enoylglycerol in the cytosol. CDP-diacylglycerol synthetase (n-C16:1) (EC 2.7.7.41), encoded by CAKA_RS14925.
- L-Serine + CDP-1,2-dihexadec-9-enoylglycerol => CMP + 2 H+ + phosphatidylserine dihexadec-9-enoyl in the cytosol. Phosphatidylserine syntase (n-C16:1) (EC 2.7.8.8), encoded by CAKA_RS10340.
- 2 H+ + phosphatidylserine dihexadec-9-enoyl <=> CO2 + phosphatidylethanolamine dihexadec-9enoyl in the cytosol. Phosphatidylserine decarboxylase (n-C16:1) (EC 4.1.1.65), encoded by CAKA_RS01285.
- Glycerol-3-phosphate + CDP-1,2-dihexadec-9-enoylglycerol <=> CMP + Phosphatidylglycerophosphate dihexadec-9-enoyl in the cytosol. Phosphatidylglycerol synthase (n-C16:1) (EC 2.7.8.5), encoded by CAKA_RS05815.
- H2O + Phosphatidylglycerophosphate dihexadec-9-enoyl => Phosphate + H+ + Phosphatidylglycerol dihexadec-9-enoyl in the cytosol. phosphatidylglycerol phosphate phosphatase (n-C16:1) (EC 3.1.3.27), encoded by CAKA_RS05810.
- ATP + 1,2-Diacyl-sn-glycerol dihexadec-9-enoyl <=> ADP + 1,2-dihexadec-9-enoyl-sn-glycerol 3-phosphate in the cytosol. diacylglycerol kinase (n-C16:1) (EC 2.7.1.107), encoded by CAKA_RS14890.
- 2 H+ + Glycerol-3-phosphate + Palmitoyl-ACP => ACP + 1-hexadecanoyl-sn-glycerol 3-phosphate in the cytosol. glycerol-3-phosphate acyltransferase (C16:0) (EC 2.3.1.15), encoded by CAKA_RS12920 and CAKA_RS14675.
- H+ + Palmitoyl-ACP + 1-hexadecanoyl-sn-glycerol 3-phosphate => ACP + 1,2-dihexadecanoyl-sn-glycerol 3-phosphate in the cytosol. 1-hexadecanoyl-sn-glycerol 3-phosphate O-acyltransferase (n-C16:0) (EC 2.3.1.51), encoded by CAKA_RS15115 and CAKA_RS11345.